SRR9274601.asm1 (Gibbons-Lab/2021_microbiome_course_data): Terpenoid backbone biosynthesis
Organism: an organism or community that the file does not name
3 reactions and 3 genes.
The model file names no subsystems; reactions are grouped by the subsystem or pathway that their identifiers have in BiGG, VMH, KEGG or MetaCyc, so a group may be only a fragment of its pathway.

- Geranylgeranyl diphosphate + Isopentenyl diphosphate -> All trans Pentaprenyl diphosphate + Diphosphate in the cytosol. Geranylgeranyltranstransferase (EC 2.5.1.81), encoded by k141_183_18 or k141_253_66.
- Isopentenyl diphosphate + All trans Pentaprenyl diphosphate -> All trans Hexaprenyl diphosphate + Diphosphate in the cytosol. Trans pentaprenyltranstransferase (EC 2.5.1.-), encoded by k141_183_18.
- 2-C-methyl-D-erythritol 2,4-cyclodiphosphate + NADPH -> 1-hydroxy-2-methyl-2-(E)-butenyl 4-diphosphate + H2O + NADP+ in the cytosol. 2C-methyl-D-erythritol 2,4 cyclodiphosphate dehydratase, encoded by k141_103_19.

Genes: k141_183_18, k141_253_66, k141_103_19